# Phospholipid Biosynthesis CL(18:1(9Z)/16:1(9Z)/16:1(9Z)/19:0cycw7) (SMP0001627, PW001612)

Organism: Escherichia coli
Category: Metabolite Pathway / Metabolic

## Reactions and transport
1. 2 PGP(18:1(9Z)/16:1(9Z)) + Water => 2 PG(18:1(9Z)/16:1(9Z)) + Phosphate; catalyst: phosphatidylglycerophosphatase (pgpB, pgpA); EC 3.1.3.27
2. Dihydroxyacetone phosphate + Hydrogen Ion + NADPH => NADP + Glycerol 3-phosphate; catalyst: glycerol-3-phosphate dehydrogenase (aerobic) (gpsA); EC 1.1.1.94
3. Acyl carrier protein (acpP) + Glycerol 3-phosphate => Acyl carrier protein (acpP) + LPA(18:1(9Z)/0:0); catalyst: Glycerol-3-phosphate acyltransferase (plsB)
4. LPA(18:1(9Z)/0:0) + Stearoyl-CoA => Coenzyme A + DG(19:1(9Z)/18:1(9Z)/0:0); catalyst: 1-acyl-sn-glycerol-3-phosphate acyltransferase (plsC)
5. Cytidine triphosphate + Hydrogen Ion + DG(19:1(9Z)/18:1(9Z)/0:0) => CDP-DG(19:1(9Z)/18:1(9Z)) + Pyrophosphate; catalyst: Phosphatidate cytidylyltransferase (cdsA)
6. CDP-DG(19:1(9Z)/18:1(9Z)) + Glycerol 3-phosphate => Cytidine monophosphate + Hydrogen Ion + PGP(18:1(9Z)/18:1(9Z)); catalyst: CDP-diacylglycerol--glycerol-3-phosphate 3-phosphatidyltransferase (pgsA)
7. CDP-DG(19:1(9Z)/18:1(9Z)) + L-Serine => Cytidine monophosphate + Hydrogen Ion + PS(19:iso/18:1(9Z)); catalyst: CDP-diacylglycerol--serine O-phosphatidyltransferase (pssA)
8. Acyl carrier protein (acpP) + LPA(18:1(9Z)/0:0) => Acyl carrier protein (acpP) + DG(19:1(9Z)/18:1(9Z)/0:0); catalyst: 1-acyl-sn-glycerol-3-phosphate acyltransferase (plsC)
9. Octadecenoyl-CoA (N-C18:1CoA) + Glycerol 3-phosphate => Coenzyme A + LPA(18:1(9Z)/0:0); catalyst: Glycerol-3-phosphate acyltransferase (plsB)
10. Hydrogen Ion + PS(16:1(9Z)/19:iso) => Carbon dioxide + PE(16:1(9Z)/19:iso); catalyst: Phosphatidylserine decarboxylase proenzyme (psd); EC 4.1.1.65
11. PE(16:1(9Z)/19:iso) + PG(18:1(9Z)/16:1(9Z)) => Ethanolamine + CL(18:1(9Z)/16:1(9Z)/16:1(9Z)/19:0cycv8c); catalyst: cardiolipin synthase c (clsC)

## Linked pathways
glycolysis and pyruvate dehydrogenase (SMP00807)

## Proteins
1-acyl-sn-glycerol-3-phosphate acyltransferase (plsC, P26647); Glycerol-3-phosphate dehydrogenase [NAD(P)+] (gpsA, P0A6S7); Phosphatidylglycerophosphatase A (pgpA, P18200); CDP-diacylglycerol--serine O-phosphatidyltransferase (pssA, P23830); Acyl carrier protein (acpP, P0A6A8); Glycerol-3-phosphate acyltransferase (plsB, P0A7A7); CDP-diacylglycerol--glycerol-3-phosphate 3-phosphatidyltransferase (pgsA, P0ABF8); cardiolipin synthase c (clsC, P75919); Phosphatidate cytidylyltransferase (cdsA, P0ABG1); Phosphatidylserine decarboxylase proenzyme (psd, P0A8K1); Phosphatidylglycerophosphatase B (pgpB, P0A924)

## Metabolites
CDP-DG(19:1(9Z)/18:1(9Z)); CL(18:1(9Z)/16:1(9Z)/16:1(9Z)/19:0cycv8c); Carbon dioxide; Coenzyme A; Cytidine monophosphate; Cytidine triphosphate; DG(19:1(9Z)/18:1(9Z)/0:0); Dihydroxyacetone phosphate; Ethanolamine; Glycerol 3-phosphate; Hydrogen Ion; L-Serine; LPA(18:1(9Z)/0:0); NADP; NADPH; Octadecenoyl-CoA (N-C18:1CoA); PE(16:1(9Z)/19:iso); PG(18:1(9Z)/16:1(9Z)); PGP(18:1(9Z)/16:1(9Z)); PGP(18:1(9Z)/18:1(9Z)); PS(16:1(9Z)/19:iso); PS(19:iso/18:1(9Z)); Phosphate; Pyrophosphate; Stearoyl-CoA; Water

## Summary
Phospholipids are membrane components in E. coli. The major phospholipids of E. coli are phosphatidylethanolamine, phosphatidylglycerol, and cardiolipin. All phospholipids contain sn-glycerol-3-phosphate esterified with fatty acids at the sn-1 and sn-2 positions. The reaction starts from a glycerone phosphate (dihydroxyacetone phosphate) produced in glycolysis. The glycerone phosphate is transformed into an sn-glycerol 3-phosphate (glycerol 3 phosphate) by NADPH-driven glycerol-3-phosphate dehydrogenase. sn-Glycerol 3-phosphate is transformed to a 1-acyl-sn-glycerol 3-phosphate (lysophosphatidic acid). This can be achieved by an sn-glycerol-3-phosphate acyltransferase that interacts either with a long-chain acyl-CoA or with an acyl-[acp]. The 1-acyl-sn-glycerol 3-phosphate is transformed into a 1,2-diacyl-sn-glycerol 3-phosphate (phosphatidic acid) through a 1-acylglycerol-3-phosphate O-acyltransferase. This compound is then converted into a CPD-diacylglycerol through a CTP phosphatidate cytididyltransferase. CPD-diacylglycerol can be transformed either into an L-1-phosphatidylserine or an L-1-phosphatidylglycerol-phosphate through a phosphatidylserine synthase or a phosphatidylglycerophosphate synthase, respectively. The L-1-phosphatidylserine transforms into L-1-phosphatidylethanolamine through a phosphatidylserine decarboxylase. On the other hand, L-1-phosphatidylglycerol-phosphate gets transformed into an L-1-phosphatidyl-glycerol through a phosphatidylglycerophosphatase. These 2 products combine to produce a cardiolipin and an ethanolamine. The L-1 phosphatidyl-glycerol can also interact with cardiolipin synthase resulting in a glycerol and a cardiolipin.

## References
PMID 26443744, PMID 8041620, PMID 9278503, PMID 16738553, PMID 10074094, PMID 6251087, PMID 6997313, PMID 1557036, PMID 2995358, PMID 2002065, PMID 9205837, PMID 3042771, PMID 7610040, PMID 3003065, PMID 8195097, PMID 9097040, PMID 2846511, PMID 8940025